Nicotinate and nicotinamide metabolism in Anaerolinea thermophila (strain DSM 14523 / JCM 11388 / NBRC 100420 / UNI-1)
Subsystem of Path2Models BMID000000140949, a genome-scale metabolic model of Anaerolinea thermophila (strain DSM 14523 / JCM 11388 / NBRC 100420 / UNI-1). It holds 16 reactions and 17 genes.
The model assigns no subsystems; reactions are grouped by the KEGG pathway of their KEGG reaction, so a group may be only a fragment of its pathway. Arrows are two-way because the pipeline did not curate directions.

1. Nicotinate D-ribonucleoside:orthophosphate ribosyltransferase, EC 2.4.2.1
   H(+) + nicotinate + alpha-D-ribose 1-phosphate(2-) <=> beta-D-ribosylnicotinate + phosphate  (intracellular)
   Genes: ANT_09840
   KEGG R02295

2. Nicotinate D-ribonucleotide phosphohydrolase, EC 3.1.3.5
   nicotinate beta-D-ribonucleotide + H2O <=> beta-D-ribosylnicotinate + phosphate  (intracellular)
   Genes: ANT_05580 or ANT_08200 or ANT_30490
   KEGG R03346

3. Nicotinate D-ribonucleotide:diphosphate phosphoribosyltransferase, EC 2.4.2.11
   H(+) + nicotinate + 5-phosphoribosyl diphosphate <=> diphosphate(3-) + nicotinate beta-D-ribonucleotide  (intracellular)
   Genes: ANT_28010
   KEGG R01724

4. ATP:nicotinamide-nucleotide adenylyltransferase, EC 2.7.7.1, 2.7.7.18
   H(+) + nicotinate beta-D-ribonucleotide + ATP <=> diphosphate(3-) + deamido-NAD(2-)  (intracellular)
   Genes: ANT_13190 or MetaCyc_GH0F_1345_MONOMER
   KEGG R03005

5. deamido-NAD+:ammonia ligase (AMP-forming), EC 6.3.1.5, 6.3.5.1
   H(+) + diphosphate(3-) + AMP + NAD(+) <=> NH4(+) + ATP + deamido-NAD(2-)  (intracellular)
   Genes: ANT_07770 or ANT_20050 or MetaCyc_GH0F_793_MONOMER or MetaCyc_GH0F_2045_MONOMER
   KEGG R00189

6. Deamido-NAD+:L-glutamine amido-ligase (AMP-forming), EC 6.3.1.5, 6.3.5.1
   H2O + ATP + deamido-NAD(2-) + L-glutamine zwitterion <=> H(+) + diphosphate(3-) + AMP + NAD(+) + L-glutamate  (intracellular)
   Genes: ANT_07770 or ANT_20050 or MetaCyc_GH0F_793_MONOMER
   KEGG R00257

7. ATP:nicotinamide-nucleotide adenylyltransferase, EC 2.7.7.1, 2.7.7.18
   H(+) + ATP + beta-nicotinamide D-ribonucleotide <=> diphosphate(3-) + NAD(+)  (intracellular)
   Genes: ANT_13190
   KEGG R00137

8. ATP:NAD+ 2'-phosphotransferase, EC 2.7.1.23
   H(+) + NADP(+) + ADP <=> ATP + NAD(+)  (intracellular)
   Genes: ANT_00510 or MetaCyc_GH0F_51_MONOMER
   KEGG R00104

9. NADPH:NAD+ oxidoreductase, EC 1.6.1.1, 1.6.1.2
   NADPH + NAD(+) <=> NADH(2-) + NADP(+)  (intracellular)
   Genes: ANT_00510
   KEGG R00112

10. NADP+ 2'-phosphohydrolase, EC 3.1.3.-
   H2O + NADP(+) <=> NAD(+) + phosphate  (intracellular)
   KEGG R00118

11. NAD+ phosphohydrolase, EC 3.6.1.22, 3.6.1.9, 6.5.1.2
   H2O + NAD(+) <=> 2 H(+) + AMP + beta-nicotinamide D-ribonucleotide  (intracellular)
   KEGG R00103

12. Nicotinamide ribonucleotide phosphohydrolase, EC 3.1.3.5
   H2O + beta-nicotinamide D-ribonucleotide <=> beta-nicotinamide D-riboside + phosphate  (intracellular)
   Genes: ANT_05580 or ANT_08200 or ANT_30490 or MetaCyc_GH0F_569_MONOMER or MetaCyc_GH0F_836_MONOMER or MetaCyc_GH0F_3105_MONOMER
   KEGG R02323

13. N-Ribosylnicotinamide:orthophosphate ribosyltransferase, EC 2.4.2.1
   H(+) + nicotinamide + alpha-D-ribose 1-phosphate(2-) <=> beta-nicotinamide D-riboside + phosphate  (intracellular)
   Genes: ANT_09840
   KEGG R02294

14. Nicotinate-nucleotide:pyrophosphate phosphoribosyltransferase (carboxylating), EC 2.4.2.19
   2 H(+) + 5-phosphoribosyl diphosphate + quinolinate(2-) <=> diphosphate(3-) + CO(2) + nicotinate beta-D-ribonucleotide  (intracellular)
   KEGG R03348

15. L-aspartate:oxygen oxidoreductase, EC 1.4.3.16
   H(+) + hydrogen peroxide + Iminoaspartate <=> dioxygen + L-aspartate(1-)  (intracellular)
   Genes: MetaCyc_GH0F_2257_MONOMER
   KEGG R00481

16. glycerone phosphate:iminosuccinate alkyltransferase (cyclizing), EC 2.5.1.72
   Iminoaspartate + glycerone phosphate <=> 2 H2O + quinolinate(2-) + phosphate  (intracellular)
   KEGG R04292

Genes: ANT_05580, ANT_08200, ANT_30490, ANT_09840, ANT_13190, MetaCyc_GH0F_1345_MONOMER, ANT_07770, ANT_20050, MetaCyc_GH0F_793_MONOMER, MetaCyc_GH0F_2045_MONOMER, ANT_28010, MetaCyc_GH0F_569_MONOMER, MetaCyc_GH0F_836_MONOMER, MetaCyc_GH0F_3105_MONOMER, ANT_00510, MetaCyc_GH0F_51_MONOMER, MetaCyc_GH0F_2257_MONOMER